SRR9206322.asm1 (Gibbons-Lab/2021_microbiome_course_data): Amino Acid Metabolism
Organism: an organism or community that the file does not name
52 reactions and 23 genes.
The model file names no subsystems; reactions are grouped by the subsystem or pathway that their identifiers have in BiGG, VMH, KEGG or MetaCyc, so a group may be only a fragment of its pathway.

reaction | equation | compartment | EC | gene rule | PMID
2-Acetolactate methylmutase | (S)-2-Acetolactate => 2-Oxo-3-hydroxyisovalerate | cytosol | - | k141_84_61 | -
(R)-2,3-Dihydroxy-3-methylbutanoate:NADP+ oxidoreductase | (R)-2,3-Dihydroxy-3-methylbutanoate + NADP+ <=> 2-Oxo-3-hydroxyisovalerate + H+ + NADPH | cytosol | - | k141_84_61 | -
2 methylbutanal dehydrogenase acid forming | 2 methylbutyraldehyde + H2O + NAD+ <=> 2 methyl butanoic acid + 2 H+ + NADH | cytosol | - | - | -
Acetolactate synthase | (S)-2-Acetolactate + Thiamine diphosphate <=> Hydroxy ethyl Thiamin diphosphate + Pyruvate | cytosol | 2.2.1.6 | k141_84_58 | -
O3-Acetyl-L-serine acetate-lyase (adding hydrogen sulfide) | O-Acetyl-L-serine + Reduced thioredoxin + Thiosulfate => Acetate + L-Cysteine + Sulfite + Oxidized thioredoxin + H+ | cytosol | - | k141_78_12 | -
Aspartate transaminase | 2-Oxoglutarate + L-Cysteine => L-Glutamate + Mercaptopyruvate | cytosol | - | k141_30_26 | -
Aminopeptidase | Ala L glu L + H2O <=> L-Alanine + L-Glutamate | cytosol | - | k141_84_138 | -
L-alanine dehydrogenase | L-Alanine + H2O + NAD+ => H+ + NADH + Ammonium + Pyruvate | cytosol | 1.4.1.1 | k141_26_44 | -
Aminopeptidase | Ala-Gln + H2O <=> L-Alanine + L-Glutamine | cytosol | - | k141_84_138 | -
Aminopeptidase | Ala L asp L + H2O <=> L-Alanine + L-Aspartate | cytosol | - | k141_84_138 | -
Aminopeptidase | H2O + H+ + Met L ala L C8H16N2O3S <=> L-Alanine + L-Methionine | cytosol | - | k141_84_138 | -
Aminopeptidase | Ala-L-Thr-L + H2O <=> L-Alanine + L-Threonine | cytosol | - | k141_84_138 | -
Aminopeptidase | L-alanylglycine + H2O <=> L-Alanine + Glycine | cytosol | - | k141_84_138 | -
Aminopeptidase | Ala-Leu + H2O <=> L-Alanine + L-Leucine | cytosol | - | k141_84_138 | -
Aminopeptidase | Ala-His + H2O <=> L-Alanine + L-Histidine | cytosol | - | k141_84_138 | -
Gly-Leu aminopeptidase | Gly-Leu + H2O <=> Glycine + L-Leucine + H+ | cytosol | - | k141_84_138 | -
Aminopeptidase | Gly asn L + H2O <=> L-Asparagine + Glycine | cytosol | - | k141_84_138 | -
Aminopeptidase | Gly asp L + H2O <=> L-Aspartate + Glycine | cytosol | - | k141_84_138 | -
Argininosuccinate synthase, reversible | L-Aspartate + ATP + L-Citrulline => AMP + N(omega)-(L-Arginino)succinate + Diphosphate + H+ | cytosol | - | k141_47_76 | -
L-Aspartate 2-oxoglutarate aminotransferase | L-Arogenate + Oxaloacetate <=> L-Aspartate + Prephenate + H+ | cytosol | - | k141_16_3 | -
Aminopeptidase | Gly-Gln + H2O <=> L-Glutamine + Glycine | cytosol | - | k141_84_138 | -
Carbamoyl-phosphate synthase (glutamine-hydrolysing) | 2 ATP + L-Glutamine + H2O + Bicarbonate => 2 ADP + Carbamoyl phosphate + L-Glutamate + 2 H+ + Phosphate | cytosol | - | k141_12_7 and k141_12_8 | -
Aminopeptidase | Gly glu L + H2O <=> L-Glutamate + Glycine | cytosol | - | k141_84_138 | -
Aminopeptidase | Gly-Met + H2O <=> Glycine + L-Methionine | cytosol | - | k141_84_138 | -
Gly-Cys aminopeptidase | Gly-Cys + H2O <=> L-Cysteine + Glycine + H+ | cytosol | - | k141_84_138 | -
Gly-Phe aminopeptidase | Gly-Phe + H2O <=> Glycine + L-Phenylalanine + H+ | cytosol | - | k141_84_138 | -
Gly-Try aminopeptidase | Gly-Tyr + H2O <=> Glycine + L-Tyrosine + H+ | cytosol | - | k141_84_138 | -
Aminopeptidase | Gly pro L C7H12N2O3 + H2O => Glycine + H+ + L-Proline | cytosol | - | k141_84_138 | -
Aminopeptidase | H2O + Lysine-glutamine-glycine tripeptide => L-Glutamate + Glycine + L-Lysine | cytosol | - | k141_84_138 | -
Aminopeptidase | Glycine-glycine-glutamine tripeptide + H2O => L-Glutamine + 2 Glycine | cytosol | - | k141_84_138 | -
Aminopeptidase | H2O + Serine-glutamine-glycine tripeptide => L-Glutamate + Glycine + L-Serine | cytosol | - | k141_84_138 | -
Aspartate-semialdehyde dehydrogenase | 4-Phospho-L-aspartate + NADPH + H+ <=> L-Aspartate 4-semialdehyde + NADP+ + Phosphate | cytosol | - | k141_8_34 | -
Carboxyspermidine dehydrogenase | L-Aspartate 4-semialdehyde + H+ + NADPH + Putrescine => Carboxyspermidine + H2O + NADP+ | cytosol | 1.5.1.43 | k141_62_35 | -
Carboxynorspermidine decarboxylase | Carboxyspermidine + H+ => CO2 + Spermidine | cytosol | 4.1.1.96 | k141_9_8 | -
Cystathionine gamma-lyase | O-Acetyl-L-serine + L-Homocysteine => Acetate + L-Cystathionine + H+ | cytosol | - | k141_90_40 | -
3-deoxy-D-arabino-heptulosonate 7-phosphate synthetase | D-Erythrose 4-phosphate + H2O + Phosphoenolpyruvate => 2-Dehydro-3-deoxy-D-arabino-heptonate 7-phosphate + Phosphate | cytosol | - | k141_89_39 | -
Homocitrate synthase | Acetyl-CoA + 2-Oxoglutarate + H2O + 2 H+ => CoA + 2 Hydroxybutane 1 2 4 tricarboxylate C7H7O7 | cytosol | - | k141_91_2 or k141_91_5 | -
3-isopropylmalate dehydrogenase | 3-Carboxy-2-hydroxy-4-methylpentanoate + NAD+ => (2S)-2-isopropyl-3-oxosuccinate + H+ + NADH | cytosol | - | k141_91_6 | -
(2S)-2-isopropyl-3-oxosuccinate decarboxylation (spontaneous) | (2S)-2-isopropyl-3-oxosuccinate + H+ => 4-Methyl-2-oxopentanoate + CO2 | cytosol | - | - | -
LL-diaminopimelate aminotransferase | LL-2,6-Diaminoheptanedioate + 2-Oxoglutarate => L-Glutamate + H2O + H+ + 2,3,4,5-Tetrahydrodipicolinate | cytosol | 2.6.1.83 | k141_16_3 | -
L-Histidinol NAD oxidoreductase | L-Histidinol + NAD+ => H+ + L-Histidinal + NADH | cytosol | - | k141_60_79 | -
L-Histidinal NAD oxidoreductase | H2O + L-Histidinal + NAD+ => 2 H+ + L-Histidine + NADH | cytosol | - | k141_60_79 | -
Phosphoribosyl-ATP pyrophosphatase | H2O + 1-(5-Phosphoribosyl)-ATP => Diphosphate + 1-(5-Phosphoribosyl)-AMP + H+ | cytosol | - | k141_52_155 | -
2 oxobutanoyl coa phosphotransacetylation | 2-Methylbutanoyl-CoA + Phosphate => 2 methylbutanoyl p + CoA | cytosol | - | k141_8_61 | -
2 methylbutanoyl p acyl kinase | 2 methylbutanoyl p + ADP => 2 methyl butanoic acid + ATP | cytosol | - | k141_8_62 | -
Isovaleryl coa phosphotransacetylation | Isovaleryl-CoA + Phosphate => CoA + Isovaleryl phosphate | cytosol | - | k141_8_61 | -
Isovaleryl p acyl kinase | ADP + Isovaleryl phosphate => 3 methylbutanoic acid + ATP | cytosol | - | k141_8_62 | -
Isobutyryl phosphotransacetylase | Isobutyryl-CoA + Phosphate => CoA + Isobutyryl phosphate | cytosol | - | k141_8_61 | -
Isobutyryl p acyl kinase | ADP + Isobutyryl phosphate => 2 methylpropanoic acid + ATP | cytosol | - | k141_8_62 | -
2 methylpropanoic acid transport H symport | 2 methylpropanoic acid [cytosol] + H+ [cytosol] <=> 2 methylpropanoic acid [extracellular space] + H+ [extracellular space] | several | - | - | -
Shikimate kinase | ATP + Shikimate => ADP + Shikimate 5-phosphate + H+ | cytosol | - | k141_77_123 | -
Phosphoserine:homoserine phosphotransferase | L-Homoserine + O-Phospho-L-serine => O-Phospho-L-homoserine + L-Serine | cytosol | - | - | -